One subsystem of iBsu1103 (SophiaSantos/DesignOptimizationMicrobialCommunities), a genome-scale metabolic model of an organism or community that the file does not name: 5 reactions.
The model file names no subsystems; reactions are grouped by the subsystem or pathway that their identifiers have in BiGG, VMH, KEGG or MetaCyc, so a group may be only a fragment of its pathway.

1. Butanoyl-CoA:(acceptor) 2,3-oxidoreductase, EC 1.3.1.44, 1.3.8.1
   H+ + Crotonoyl-CoA_C25H37N7O17P3S + NADH_C21H27N7O14P2 => NAD+_C21H26N7O14P2 + Butanoyl-CoA_C25H39N7O17P3S  (cytosol)

2. Butanoyl-CoA:acetoacetate CoA-transferase, EC 2.8.3.9
   Butanoyl-CoA_C25H39N7O17P3S + Acetoacetate_C4H5O3 <=> Acetoacetyl-CoA_C25H37N7O18P3S + Butanoic acid  (cytosol)

3. 6-Amino-2-oxohexanoate cyclation
   6-Amino-2-oxohexanoate => H2O_H2O + H+ + 1,2-Didehydropiperidine-2-carboxylate_C6H8NO2  (cytosol)

4. L-Lysine carboxy-lyase, EC 4.1.1.18
   H+ + L-Lysine_C6H15N2O2 => Cadaverine_C5H16N2 + CO2_CO2  (cytosol)

5. L-Lysine 2,3-aminomutase, EC 5.4.3.2
   L-Lysine_C6H15N2O2 <=> (3S)-3,6-Diaminohexanoate_C6H15N2O2  (cytosol)

Subsystem: Lysine degradation